Pathway: Carbon metabolism - Pasteurella multocida subsp. multocida Pm70
KEGG pathway pmu01200
Organism: Pasteurella multocida subsp. multocida Pm70 (Prokaryotes > Bacteria > other Gammaproteobacteria > Pasteurella)
Derived from the reference map by orthology, which does not show that the pathway is active here.
Class: Pathway map

Carbon metabolism is the most basic aspect of life. This map presents an overall view of central carbon metabolism, where the number of carbons is shown for each compound denoted by a circle, excluding a cofactor (CoA, CoM, THF, or THMPT) that is replaced by an asterisk. The map contains carbon utilization pathways of glycolysis (map00010), pentose phosphate pathway (map00030), and citrate cycle (map00020), and six known carbon fixation pathways (map00710 and map00720) as well as some pathways of methane metabolism (map00680). The six carbon fixation pathways are: (1) reductive pentose phosphate cycle (Calvin cycle) in plants and cyanobacteria that perform oxygenic photosynthesis, (2) reductive citrate cycle in photosynthetic green sulfur bacteria and some chemolithoautotrophs, (3) 3-hydroxypropionate bi-cycle in photosynthetic green nonsulfur bacteria, two variants of 4-hydroxybutyrate pathways in Crenarchaeota called (4) hydroxypropionate-hydroxybutyrate cycle and (5) dicarboxylate-hydroxybutyrate cycle, and (6) reductive acetyl-CoA pathway in methanogenic bacteria.

Pentose phosphate pathway (Pentose phosphate cycle) (module M00004, complete in this genome)
1) beta-D-Glucose 6-phosphate => D-Glucono-1,5-lactone 6-phosphate. beta-D-Glucose 6-phosphate + NADP+ <=> D-Glucono-1,5-lactone 6-phosphate + NADPH + H+ (R02736, EC 1.1.1.363, 1.1.1.49). Catalysed by glucose-6-phosphate 1-dehydrogenase: zwf (PM1549). Alternatively: beta-D-Glucose 6-phosphate + NAD+ <=> D-Glucono-1,5-lactone 6-phosphate + NADH + H+ (R10907, EC 1.1.1.363). Catalysed by glucose-6-phosphate 1-dehydrogenase: zwf.
2) D-Glucono-1,5-lactone 6-phosphate => 6-Phospho-D-gluconate. D-Glucono-1,5-lactone 6-phosphate + H2O <=> 6-Phospho-D-gluconate (R02035, EC 3.1.1.31). Catalysed by 6-phosphogluconolactonase: devB (PM1550).
3) 6-Phospho-D-gluconate => D-Ribulose 5-phosphate. 6-Phospho-D-gluconate + NADP+ <=> D-Ribulose 5-phosphate + CO2 + NADPH + H+ (R01528, EC 1.1.1.44). Catalysed by 6-phosphogluconate dehydrogenase: gnd (PM1554). Alternatively: 6-Phospho-D-gluconate + NAD+ <=> D-Ribulose 5-phosphate + CO2 + NADH + H+ (R10221, EC 1.1.1.343). Catalysed by 6-phosphogluconate dehydrogenase: gnd.
4) D-Ribulose 5-phosphate <=> D-Xylulose 5-phosphate (R01529, EC 5.1.3.1). Catalysed by ribulose-phosphate 3-epimerase: dod_1 (PM1280), dod_2 (PM1619).
5) From the product of step 3: D-Ribulose 5-phosphate <=> D-Ribose 5-phosphate. D-Ribose 5-phosphate <=> D-Ribulose 5-phosphate (R01056, EC 5.3.1.6). Catalysed by ribose 5-phosphate isomerase A: rpiA_2 (PM1670); ribose 5-phosphate isomerase B: rpiA_1 (PM1645).
6) D-Ribose 5-phosphate + D-Xylulose 5-phosphate <=> Sedoheptulose 7-phosphate + D-Glyceraldehyde 3-phosphate. Sedoheptulose 7-phosphate + D-Glyceraldehyde 3-phosphate <=> D-Ribose 5-phosphate + D-Xylulose 5-phosphate (R01641, EC 2.2.1.1). Catalysed by transketolase: tkt_1 (PM1242), tkt_2 (PM1638).
7) Sedoheptulose 7-phosphate + D-Glyceraldehyde 3-phosphate <=> D-Erythrose 4-phosphate + D-Fructose 6-phosphate (R08575, EC 2.2.1.2). Catalysed by transaldolase: tal_1 (PM1602), tal_2 (PM1639).
8) D-Erythrose 4-phosphate + D-Xylulose 5-phosphate <=> D-Fructose 6-phosphate + D-Glyceraldehyde 3-phosphate. D-Fructose 6-phosphate + D-Glyceraldehyde 3-phosphate <=> D-Erythrose 4-phosphate + D-Xylulose 5-phosphate (R01067, EC 2.2.1.1). Catalysed by transketolase: tkt_1, tkt_2.
9) D-Fructose 6-phosphate <=> alpha-D-Glucose 6-phosphate. alpha-D-Glucose 6-phosphate <=> D-Fructose 6-phosphate (R13199, EC 5.3.1.9). Catalysed by glucose-6-phosphate isomerase: pgi (PM0416).
10) alpha-D-Glucose 6-phosphate <=> beta-D-Glucose 6-phosphate (R02739, EC 5.3.1.9). Catalysed by glucose-6-phosphate isomerase: pgi.

Citrate cycle (TCA cycle, Krebs cycle) (module M00009, complete in this genome)
1) Acetyl-CoA + Oxaloacetate <=> Citrate. Citrate + CoA <=> Acetyl-CoA + H2O + Oxaloacetate (R00351, EC 2.3.3.1). Catalysed by citrate synthase: gltA (PM0276).
2) Citrate => Isocitrate. Citrate <=> cis-Aconitate + H2O (R01325, EC 4.2.1.3). Catalysed by aconitate hydratase 2 / 2-methylisocitrate dehydratase: acnB (PM0204). Then: Isocitrate <=> cis-Aconitate + H2O (R01900, EC 4.2.1.3). Catalysed by aconitate hydratase 2 / 2-methylisocitrate dehydratase: acnB. Alternatively: Citrate <=> Isocitrate (R01324, EC 4.2.1.3). Catalysed by aconitate hydratase 2 / 2-methylisocitrate dehydratase: acnB.
3) Isocitrate => 2-Oxoglutarate. Isocitrate + NADP+ <=> Oxalosuccinate + NADPH + H+ (R01899, EC 1.1.1.42). Catalysed by isocitrate dehydrogenase: idp (PM1606). Then: Oxalosuccinate <=> 2-Oxoglutarate + CO2 (R00268, EC 1.1.1.42). Catalysed by isocitrate dehydrogenase: idp. Alternatively: Isocitrate + NADP+ <=> 2-Oxoglutarate + CO2 + NADPH + H+ (R00267, EC 1.1.1.42). Catalysed by isocitrate dehydrogenase: idp.
4) 2-Oxoglutarate + Enzyme N6-(lipoyl)lysine => [Dihydrolipoyllysine-residue succinyltransferase] S-succinyldihydrolipoyllysine. 2-Oxoglutarate + Thiamin diphosphate <=> 3-Carboxy-1-hydroxypropyl-ThPP + CO2 (R00621, EC 1.2.4.2). Catalysed by 2-oxoglutarate dehydrogenase E1 component: sucA (PM0277). Then: 3-Carboxy-1-hydroxypropyl-ThPP + Enzyme N6-(lipoyl)lysine <=> [Dihydrolipoyllysine-residue succinyltransferase] S-succinyldihydrolipoyllysine + Thiamin diphosphate (R03316, EC 1.2.4.2). Catalysed by 2-oxoglutarate dehydrogenase E1 component: sucA. Alternatively: 2-Oxoglutarate + Enzyme N6-(lipoyl)lysine <=> [Dihydrolipoyllysine-residue succinyltransferase] S-succinyldihydrolipoyllysine + CO2 (R01700, EC 1.2.4.2). Catalysed by 2-oxoglutarate dehydrogenase E1 component: sucA.
5) [Dihydrolipoyllysine-residue succinyltransferase] S-succinyldihydrolipoyllysine => Succinyl-CoA + Enzyme N6-(dihydrolipoyl)lysine. Succinyl-CoA + Enzyme N6-(dihydrolipoyl)lysine <=> CoA + [Dihydrolipoyllysine-residue succinyltransferase] S-succinyldihydrolipoyllysine (R02570, EC 2.3.1.61). Catalysed by 2-oxoglutarate dehydrogenase E2 component (dihydrolipoamide succinyltransferase): sucB (PM0278).
6) Enzyme N6-(dihydrolipoyl)lysine => Enzyme N6-(lipoyl)lysine. Enzyme N6-(dihydrolipoyl)lysine + NAD+ <=> Enzyme N6-(lipoyl)lysine + NADH + H+ (R07618, EC 1.8.1.4). Catalysed by dihydrolipoyl dehydrogenase: lpdA (PM0893).
7) Succinyl-CoA <=> Succinate. ATP + Succinate + CoA <=> ADP + Orthophosphate + Succinyl-CoA (R00405, EC 6.2.1.5). Catalysed by succinyl-CoA synthetase alpha subunit: sucD (PM0281); succinyl-CoA synthetase beta subunit: sucC (PM0280).
8) Succinate <=> Fumarate. Quinone + Succinate <=> Hydroquinone + Fumarate (R02164, EC 1.3.5.1). Catalysed by succinate dehydrogenase flavoprotein subunit: frdA (PM0201); succinate dehydrogenase iron-sulfur subunit: frdB (PM0200); succinate dehydrogenase subunit C: frdC (PM0199); succinate dehydrogenase subunit D: frdD (PM0198).
9) Fumarate <=> (S)-Malate. (S)-Malate <=> Fumarate + H2O (R01082, EC 4.2.1.2). Catalysed by fumarate hydratase, class II: fumC (PM0823).
10) (S)-Malate <=> Oxaloacetate. (S)-Malate + NAD+ <=> Oxaloacetate + NADH + H+ (R00342, EC 1.1.1.37). Catalysed by malate dehydrogenase: mdh_2 (PM0550).

Glycolysis, core module involving three-carbon compounds (module M00002, complete in this genome)
1) Glycerone phosphate <=> D-Glyceraldehyde 3-phosphate. D-Glyceraldehyde 3-phosphate <=> Glycerone phosphate (R01015, EC 5.3.1.1). Catalysed by triosephosphate isomerase (TIM): tpiA_1 (PM1311), tpiA_2 (PM1640).
2) D-Glyceraldehyde 3-phosphate <=> 3-Phospho-D-glyceroyl phosphate. D-Glyceraldehyde 3-phosphate + Orthophosphate + NAD+ <=> 3-Phospho-D-glyceroyl phosphate + NADH + H+ (R01061, EC 1.2.1.12). Catalysed by glyceraldehyde 3-phosphate dehydrogenase (phosphorylating): gapdH (PM0924).
3) 3-Phospho-D-glyceroyl phosphate <=> 3-Phospho-D-glycerate. ATP + 3-Phospho-D-glycerate <=> ADP + 3-Phospho-D-glyceroyl phosphate (R01512, EC 2.7.2.3). Catalysed by phosphoglycerate kinase: pgk (PM1860).
4) 3-Phospho-D-glycerate <=> 2-Phospho-D-glycerate. 2-Phospho-D-glycerate <=> 3-Phospho-D-glycerate (R01518, EC 5.4.2.11). Catalysed by 2,3-bisphosphoglycerate-dependent phosphoglycerate mutase: gpmA (PM1506).
5) 2-Phospho-D-glycerate <=> Phosphoenolpyruvate. 2-Phospho-D-glycerate <=> Phosphoenolpyruvate + H2O (R00658, EC 4.2.1.11). Catalysed by enolase 1/2/3: eno (PM1871).
6) Phosphoenolpyruvate => Pyruvate. ATP + Pyruvate <=> ADP + Phosphoenolpyruvate (R00200, EC 2.7.1.40). Catalysed by pyruvate kinase: pykA (PM0653).

Serine biosynthesis, glycerate-3P => serine (module M00020, complete in this genome)
1) 3-Phospho-D-glycerate => 3-Phosphonooxypyruvate. 3-Phospho-D-glycerate + NAD+ <=> 3-Phosphonooxypyruvate + NADH + H+ (R01513, EC 1.1.1.95). Catalysed by D-3-phosphoglycerate dehydrogenase / 2-oxoglutarate reductase: serA (PM1671).
2) 3-Phosphonooxypyruvate => O-Phospho-L-serine. O-Phospho-L-serine + 2-Oxoglutarate <=> 3-Phosphonooxypyruvate + L-Glutamate (R04173, EC 2.6.1.52). Catalysed by phosphoserine aminotransferase: serC (PM0837).
3) O-Phospho-L-serine => L-Serine. O-Phospho-L-serine + H2O <=> L-Serine + Orthophosphate (R00582, EC 3.1.3.3). Catalysed by phosphoserine phosphatase: serB (PM1657).

Cysteine biosynthesis, serine => cysteine (module M00021, complete in this genome)
1) L-Serine => O-Acetyl-L-serine. L-Serine + Acetyl-CoA <=> O-Acetyl-L-serine + CoA (R00586, EC 2.3.1.30). Catalysed by serine O-acetyltransferase: cysE (PM1430).
2) O-Acetyl-L-serine + Hydrogen sulfide => L-Cysteine. O-Acetyl-L-serine + Hydrogen sulfide <=> L-Cysteine + Acetate (R00897, EC 2.5.1.47). Catalysed by cysteine synthase: cysK (PM1693).

Phosphate acetyltransferase-acetate kinase pathway, acetyl-CoA => acetate (module M00579, complete in this genome)
1) Acetyl-CoA <=> Acetyl phosphate. Acetyl-CoA + Orthophosphate <=> CoA + Acetyl phosphate (R00230, EC 2.3.1.8). Catalysed by phosphate acetyltransferase: pta (PM0705).
2) Acetyl phosphate <=> Acetate. ATP + Acetate <=> ADP + Acetyl phosphate (R00315, EC 2.7.2.1). Catalysed by acetate kinase: ackA (PM0704).

Reductive pentose phosphate cycle (Calvin cycle) (module M00165, partly present)
1) CO2 + D-Ribulose 1,5-bisphosphate => 3-Phospho-D-glycerate. Reaction R00024. No gene is listed for this step.
2) 3-Phospho-D-glycerate <=> 3-Phospho-D-glyceroyl phosphate. Reaction R01512 (pgk), as in step 3 of module M00002.
3) 3-Phospho-D-glyceroyl phosphate <=> D-Glyceraldehyde 3-phosphate. Reaction R01061 (gapdH), as in step 2 of module M00002.
4) D-Glyceraldehyde 3-phosphate <=> Glycerone phosphate. Reaction R01015 (tpiA_1, tpiA_2), as in step 1 of module M00002.
5) D-Glyceraldehyde 3-phosphate + Glycerone phosphate <=> D-Fructose 1,6-bisphosphate. D-Fructose 1,6-bisphosphate <=> Glycerone phosphate + D-Glyceraldehyde 3-phosphate (R01068, EC 4.1.2.13). Catalysed by fructose-bisphosphate aldolase, class II: fbaA (PM1373), fba (PM1861).
6) D-Fructose 1,6-bisphosphate => D-Fructose 6-phosphate. D-Fructose 1,6-bisphosphate + H2O <=> D-Fructose 6-phosphate + Orthophosphate (R00762, EC 3.1.3.11). Catalysed by fructose-1,6-bisphosphatase II: glpX (PM1482); fructose-1,6-bisphosphatase I: fbp (PM0930).
7) D-Fructose 6-phosphate + D-Glyceraldehyde 3-phosphate <=> D-Erythrose 4-phosphate + D-Xylulose 5-phosphate. Reaction R01067 (tkt_1, tkt_2), as in step 8 of module M00004.
8) D-Erythrose 4-phosphate + Glycerone phosphate => Sedoheptulose 1,7-bisphosphate. Sedoheptulose 1,7-bisphosphate <=> Glycerone phosphate + D-Erythrose 4-phosphate (R01829, EC 4.1.2.13). Catalysed by fructose-bisphosphate aldolase, class II: fbaA, fba.
9) From the product of step 7: D-Erythrose 4-phosphate + D-Fructose 6-phosphate <=> Sedoheptulose 7-phosphate + D-Glyceraldehyde 3-phosphate. Reaction R08575 (tal_1, tal_2), as in step 7 of module M00004.
10) From the product of step 8: Sedoheptulose 1,7-bisphosphate => Sedoheptulose 7-phosphate. Reaction R01845. No gene is listed for this step.
11) Sedoheptulose 7-phosphate + D-Glyceraldehyde 3-phosphate <=> D-Ribose 5-phosphate + D-Xylulose 5-phosphate. Reaction R01641 (tkt_1, tkt_2), as in step 6 of module M00004.
12) D-Ribose 5-phosphate <=> D-Ribulose 5-phosphate. Reaction R01056 (rpiA_2, rpiA_1), as in step 5 of module M00004.
13) From the product of step 11: D-Xylulose 5-phosphate <=> D-Ribulose 5-phosphate. Reaction R01529 (dod_1, dod_2), as in step 4 of module M00004.
14) D-Ribulose 5-phosphate => D-Ribulose 1,5-bisphosphate. Reaction R01523. No gene is listed for this step.

Formaldehyde assimilation, serine pathway (module M00346, partly present)
1) Glycine => L-Serine. 5,10-Methylenetetrahydrofolate + Glycine + H2O <=> Tetrahydrofolate + L-Serine (R00945, EC 2.1.2.1). Catalysed by glycine hydroxymethyltransferase: glyA (PM0225).
2) L-Serine => Hydroxypyruvate. Reaction R00588. No gene is listed for this step.
3) Hydroxypyruvate => D-Glycerate. D-Glycerate + NAD+ <=> Hydroxypyruvate + NADH + H+ (R01388, EC 1.1.1.29). Catalysed by glycerate dehydrogenase: PM0559.
4) D-Glycerate => 2-Phospho-D-glycerate. Reaction R08572. No gene is listed for this step.
5) 2-Phospho-D-glycerate <=> Phosphoenolpyruvate. Reaction R00658 (eno), as in step 5 of module M00002.
6) Phosphoenolpyruvate => Oxaloacetate. Orthophosphate + Oxaloacetate <=> H2O + Phosphoenolpyruvate + CO2 (R00345, EC 4.1.1.31). Catalysed by phosphoenolpyruvate carboxylase: ppc (PM0546).
7) Oxaloacetate <=> (S)-Malate. Reaction R00342 (mdh_2), as in step 10 of module M00009.
8) (S)-Malate => L-Malyl-CoA. Reaction R01256. No gene is listed for this step.
9) L-Malyl-CoA <=> Glyoxylate. Reaction R00473. No gene is listed for this step.
10) Glyoxylate => Glycine. Reaction R00588. No gene is listed for this step.

Further reactions
- Acetyl-CoA => Malonyl-CoA. ATP + Acetyl-CoA + HCO3- <=> ADP + Orthophosphate + Malonyl-CoA (R00742, EC 6.4.1.2). Catalysed by acetyl-CoA carboxylase, biotin carboxylase subunit: accC (PM1091); acetyl-CoA carboxylase carboxyl transferase subunit alpha: accA (PM0292); acetyl-CoA carboxylase carboxyl transferase subunit beta: accD (PM0636); acetyl-CoA carboxylase biotin carboxyl carrier protein: accB (PM1092).
- D-Fructose 6-phosphate => D-Fructose 1,6-bisphosphate. ATP + D-Fructose 6-phosphate <=> ADP + D-Fructose 1,6-bisphosphate (R00756, EC 2.7.1.11). Catalysed by 6-phosphofructokinase 1: pfkA (PM0069).
- Hydrogen peroxide => Oxygen. 2 Hydrogen peroxide <=> Oxygen + 2 H2O (R00009, EC 1.11.1.6). Catalysed by catalase: hktE (PM0032).
- Glycine => Ammonia. Glycine + Tetrahydrofolate + NAD+ <=> 5,10-Methylenetetrahydrofolate + Ammonia + CO2 + NADH + H+ (R01221, EC 1.4.1.27). Catalysed by dihydrolipoyl dehydrogenase: lpdA.
- Acetate => Acetyl-CoA. ATP + Acetate + CoA <=> AMP + Diphosphate + Acetyl-CoA (R00235, EC 6.2.1.1). Catalysed by acetyl-CoA synthetase: acsA (PM0692).
- 10-Formyltetrahydrofolate => 5,10-Methenyltetrahydrofolate. 5,10-Methenyltetrahydrofolate + H2O <=> 10-Formyltetrahydrofolate + H+ (R01655, EC 3.5.4.9). Catalysed by methylenetetrahydrofolate dehydrogenase (NADP+) / methenyltetrahydrofolate cyclohydrolase: folD (PM1933).
- 5,10-Methenyltetrahydrofolate => 5,10-Methylenetetrahydrofolate. 5,10-Methylenetetrahydrofolate + NADP+ <=> 5,10-Methenyltetrahydrofolate + NADPH (R01220, EC 1.5.1.5). Catalysed by methylenetetrahydrofolate dehydrogenase (NADP+) / methenyltetrahydrofolate cyclohydrolase: folD.
- 5,10-Methylenetetrahydrofolate => 5-Methyltetrahydrofolate. 5-Methyltetrahydrofolate + NAD+ <=> 5,10-Methylenetetrahydrofolate + NADH + H+ (R07168, EC 1.5.1.54). Catalysed by methylenetetrahydrofolate reductase (NADH): metF (PM0235).
- 2-Dehydro-3-deoxy-6-phospho-D-gluconate <=> D-Glyceraldehyde 3-phosphate + Pyruvate (R05605, EC 4.1.2.14). Catalysed by 2-dehydro-3-deoxyphosphogluconate aldolase / (4S)-4-hydroxy-2-oxoglutarate aldolase: eda (PM0947).
- Oxaloacetate => Phosphoenolpyruvate. ATP + Oxaloacetate <=> ADP + Phosphoenolpyruvate + CO2 (R00341, EC 4.1.1.49). Catalysed by phosphoenolpyruvate carboxykinase (ATP): pckA (PM1542).
- (S)-Malate <=> Pyruvate + CO2. (S)-Malate + NADP+ <=> Pyruvate + CO2 + NADPH + H+ (R00216, EC 1.1.1.40). Catalysed by malate dehydrogenase (oxaloacetate-decarboxylating)(NADP+): mdh_1 (PM0002).
- Dihydrolipoylprotein => Lipoylprotein. Dihydrolipoylprotein + NAD+ <=> Lipoylprotein + NADH + H+ (R03815, EC 1.8.1.4). Catalysed by dihydrolipoyl dehydrogenase: lpdA.
- D-Ribose 5-phosphate <=> 5-Phospho-alpha-D-ribose 1-diphosphate. ATP + D-Ribose 5-phosphate <=> AMP + 5-Phospho-alpha-D-ribose 1-diphosphate (R01049, EC 2.7.6.1). Catalysed by ribose-phosphate pyrophosphokinase: prsA (PM0244).
- (Z)-But-2-ene-1,2,3-tricarboxylate <=> (2S,3R)-3-Hydroxybutane-1,2,3-tricarboxylate. (2S,3R)-3-Hydroxybutane-1,2,3-tricarboxylate <=> (Z)-But-2-ene-1,2,3-tricarboxylate + H2O (R04425, EC 4.2.1.99). Catalysed by aconitate hydratase 2 / 2-methylisocitrate dehydratase: acnB.
- Pyruvate => Acetyl-CoA. Pyruvate + CoA + NAD+ <=> Acetyl-CoA + CO2 + NADH + H+ (R00209, EC 1.2.1.104). Catalysed by pyruvate dehydrogenase E1 component: aceE (PM0895); dihydrolipoyl dehydrogenase: lpdA; pyruvate dehydrogenase E2 component (dihydrolipoyllysine-residue acetyltransferase): aceF (PM0894).
- 2-Oxoglutarate => Succinyl-CoA. 2-Oxoglutarate + CoA + NAD+ <=> Succinyl-CoA + CO2 + NADH + H+ (R08549, EC 1.2.1.105). Catalysed by 2-oxoglutarate dehydrogenase E1 component: sucA; dihydrolipoyl dehydrogenase: lpdA; 2-oxoglutarate dehydrogenase E2 component (dihydrolipoamide succinyltransferase): sucB.
- alpha-D-Glucose 6-phosphate <=> beta-D-Fructose 6-phosphate (R02740, EC 5.3.1.9). Catalysed by glucose-6-phosphate isomerase: pgi.
- L-Serine => Ammonia + Pyruvate. L-Serine <=> Pyruvate + Ammonia (R00220, EC 4.3.1.17, 4.3.1.19). Catalysed by L-serine dehydratase: sdaA (PM0036); threonine dehydratase: ilvA (PM1624).
- Formate => CO2. Formate + NAD+ <=> H+ + CO2 + NADH (R00519, EC 1.17.1.9). Catalysed by formate dehydrogenase major subunit: fdxG_1 (PM0408), fdxG_2 (PM0409); formate dehydrogenase iron-sulfur subunit: fdxH (PM0407); formate dehydrogenase subunit gamma: fdxI (PM0406).
- D-Gluconic acid => 6-Phospho-D-gluconate. ATP + D-Gluconic acid <=> ADP + 6-Phospho-D-gluconate (R01737, EC 2.7.1.12). Catalysed by gluconokinase: glk (PM0792).
- D-Glucono-1,5-lactone => D-Gluconic acid. D-Glucono-1,5-lactone + H2O <=> D-Gluconic acid (R01519, EC 3.1.1.17). Catalysed by gluconolactonase: PM1248.

Modules complete in this genome
- Serine biosynthesis, glycerate-3P => serine (M00020)
- Cysteine biosynthesis, serine => cysteine (M00021)
- Citrate cycle, first carbon oxidation, oxaloacetate => 2-oxoglutarate (M00010)
- Citrate cycle, second carbon oxidation, 2-oxoglutarate => oxaloacetate (M00011)
- Glycolysis, core module involving three-carbon compounds (M00002)
- Pentose phosphate pathway (Pentose phosphate cycle) (M00004)
- PRPP biosynthesis, ribose-5P => PRPP (M00005)
- Pentose phosphate pathway, oxidative phase, glucose-6P => ribulose-5P (M00006)
- Pentose phosphate pathway, non-oxidative phase, fructose-6P => ribose-5P (M00007)
- Citrate cycle (TCA cycle, Krebs cycle) (M00009)
- Phosphate acetyltransferase-acetate kinase pathway, acetyl-CoA => acetate (M00579)
- CAM (Crassulacean acid metabolism), dark (M00168)
- Pyruvate oxidation, pyruvate => acetyl-CoA (M00307)
